1314.999 (emmamglass/Bacterial_Pathogens_GENRE_Database): Exchange and demand reactions
Organism: Streptococcus pyogenes
47 reactions.

Boundary reactions, extracellular, both ways: Co3+; carboxymycobactin-T--R8-carbon--final-carbon-is-carboxyl-group; Glycerophosphoglycerol; 3MOP; L-Valine; 3-Methyl-2-oxobutanoate; Manganese(IV) oxide; Ca2+; K+; TPP; Dethiobiotin; Na+; Tetrathionate; Mg; fe3; FADH2; H+; methymenaquinol 7; H2O; Sulfite; L-Alanine; L-Arginine; L-Asparagine; L-Aspartate; L-Cysteine; L-Glutamine; L-Glutamate; Glycine; L-Histidine; L-Isoleucine; L-Leucine; L-Lysine; L-Methionine; L-Phenylalanine; L-Proline; L-Serine; L-Threonine; L-Tryptophan; L-Tyrosine; D-Glucose; Co2+; Mn2+; Fe2+; Cl-; Phosphate; O2.

Boundary reactions, cytosol, leaves the system: Biomass.